Purine synthesis in Cutibacterium acnes HL110PA3
Subsystem of AGORA2 Cutibacterium acnes HL110PA3, a genome-scale metabolic model of Cutibacterium acnes HL110PA3, version 2.01. It holds 11 reactions and 11 genes.

reaction | equation | compartment | EC | gene rule | PMID
adenylsuccinate lyase | N6-(1,2-Dicarboxyethyl)-AMP <=> AMP + Fumarate | cytosol | 4.3.2.2 | (HMPREF9577_RS04515 or WP_002514433.1) or (HMPREF9577_RS04515 or WP_002514433.1) | -
adenylosuccinate lyase | (S)-2-[5-Amino-1-(5-phospho-D-ribosyl)imidazole-4-carboxamido]succinate <=> 5-Amino-1-(5-Phospho-D-ribosyl)imidazole-4-carboxamide + Fumarate | cytosol | 4.3.2.2 | (WP_002514433.1 or HMPREF9577_RS04515) or (WP_002514433.1 or HMPREF9577_RS04515) | -
Phosphoribosylaminoimidazolecarboxamide Formyltransferase | 10-Formyltetrahydrofolate + 5-Amino-1-(5-Phospho-D-ribosyl)imidazole-4-carboxamide <=> 5-Formamido-1-(5-phospho-D-ribosyl)imidazole-4-carboxamide + 5,6,7,8-Tetrahydrofolate | cytosol | 2.1.2.3 | 765079.3.1030_12.peg | -
IMP Cyclohydrolase | H2O + IMP <=> 5-Formamido-1-(5-phospho-D-ribosyl)imidazole-4-carboxamide | cytosol | 2.1.2.3, 3.5.4.10 | 765079.3.1030_12.peg | -
Glutamine Phosphoribosyldiphosphate Amidotransferase | L-glutamine + H2O + 5-Phospho-alpha-D-ribose 1-diphosphate => L-glutamate + Diphosphate + 5-Phospho-beta-D-ribosylamine | cytosol | 2.4.2.14 | 765079.3.202.peg | -
phosphoribosylglycinamide synthetase | ATP + Glycine + 5-Phospho-beta-D-ribosylamine => ADP + N1-(5-Phospho-D-ribosyl)glycinamide + H+ + phosphate | cytosol | 6.3.4.13 | 765079.3.1380.peg | -
phosphoribosylglycinamide formyltransferase, irreversible | 10-Formyltetrahydrofolate + N1-(5-Phospho-D-ribosyl)glycinamide => N2-Formyl-N1-(5-phospho-D-ribosyl)glycinamide + H+ + 5,6,7,8-Tetrahydrofolate | cytosol | 2.1.2.2 | 765079.3.1029_3.peg | -
Phosphoribosylformylglycinamidine Synthase | ATP + N2-Formyl-N1-(5-phospho-D-ribosyl)glycinamide + L-glutamine + H2O => ADP + 2-(Formamido)-N1-(5-phospho-D-ribosyl)acetamidine + L-glutamate + H+ + phosphate | cytosol | 6.3.5.3 | 765079.3.1374_6.peg or 765079.3.209_5.peg | -
phosphoribosylaminoimidazole synthase | ATP + 2-(Formamido)-N1-(5-phospho-D-ribosyl)acetamidine => ADP + 5-amino-1-(5-phospho-D-ribosyl)imidazole + 2 H+ + phosphate | cytosol | 6.3.3.1 | 765079.3.201_8.peg | -
Phosphoribosylaminoimidazole carboxylase | 5-amino-1-(5-phospho-D-ribosyl)imidazole + ATP + Bicarbonate => 5-amino-1-(5-phospho-D-ribosyl)imidazole-4-carboxylate + ADP + H+ + phosphate | cytosol | 4.1.1.21 | 765079.3.1080_9.peg | -
phosphoribosylaminoimidazolesuccinocarboxamide synthase | 5-amino-1-(5-phospho-D-ribosyl)imidazole-4-carboxylate + L-aspartate + ATP => (S)-2-[5-Amino-1-(5-phospho-D-ribosyl)imidazole-4-carboxamido]succinate + ADP + H+ + phosphate | cytosol | 6.3.2.6 | 765079.3.1375_10.peg | -

Genes: HMPREF9577_RS04515, WP_002514433.1, 765079.3.1030_12.peg, 765079.3.1080_9.peg, 765079.3.1029_3.peg, 765079.3.202.peg, 765079.3.1380.peg, 765079.3.201_8.peg, 765079.3.1375_10.peg, 765079.3.1374_6.peg, 765079.3.209_5.peg